Ecoli_iAF1260.glc.l3 (cnapy-org/metabolic-pathway-maps): Glycine and Serine Metabolism
Organism: an organism or community that the file does not name
14 reactions.
The model file names no subsystems; reactions are grouped by the subsystem or pathway that their identifiers have in BiGG, VMH, KEGG or MetaCyc, so a group may be only a fragment of its pathway.

- NAD+ + L-Threonine → L-2-Amino-3-oxobutanoate + H+ + NADH in the cytosol. L-threonine dehydrogenase (EC 1.1.1.103), no gene assigned.
- Acetyl-CoA + Glycine ⇌ L-2-Amino-3-oxobutanoate + CoA in the cytosol. glycine C-acetyltransferase (EC 2.3.1.29, 2.3.1.37), no gene assigned.
- ATP + (R)-Glycerate → D-Glycerate 2-phosphate + ADP + H+ in the cytosol. glycerate kinase (EC 2.7.1.165, 2.7.1.31), no gene assigned.
- D-Serine → Ammonium + Pyruvate in the cytosol. D-serine deaminase (EC 4.3.1.18), no gene assigned.
- H2O + O2 + Sarcosine → Formaldehyde + Glycine + Hydrogen peroxide in the cytosol. sarcosine oxidase (EC 1.5.3.1), no gene assigned.
- L-Serine + 5,6,7,8-Tetrahydrofolate ⇌ Glycine + H2O + 5,10-Methylenetetrahydrofolate in the cytosol. glycine hydroxymethyltransferase, reversible (EC 2.1.2.1), no gene assigned.
- NADP+ + D-Serine ⇌ 2-Aminomalonate semialdehyde + H+ + NADPH in the cytosol. D-serine dehydrogenase, no gene assigned.
- NADP+ + L-Serine ⇌ 2-Aminomalonate semialdehyde + H+ + NADPH in the cytosol. L-serine dehydrogenase (EC 1.1.1.276), no gene assigned.
- 3-Phospho-D-glycerate + NAD+ → 3-Phosphohydroxypyruvate + H+ + NADH in the cytosol. phosphoglycerate dehydrogenase (EC 1.1.1.95), no gene assigned.
- 3-Phosphohydroxypyruvate + L-Glutamate → 2-Oxoglutarate + O-Phospho-L-serine in the cytosol. phosphoserine transaminase (EC 2.6.1.52), no gene assigned.
- H2O + O-Phospho-L-serine → Phosphate + L-Serine in the cytosol. phosphoserine phosphatase (L-serine) (EC 3.1.3.3), no gene assigned.
- L-Serine → Ammonium + Pyruvate in the cytosol. L-serine deaminase (EC 4.3.1.15, 4.3.1.17, 4.3.1.19), no gene assigned.
- H2O + O-Phospho-L-serine → Phosphate + L-Serine in the periplasm. phospho-L-serine phosphatase (periplasmic) (EC 3.1.3.3), no gene assigned.
- N-Methyltryptophan + H2O + O2 → Formaldehyde + Hydrogen peroxide + L-Tryptophan in the cytosol. N-methyltryptophan oxidase (EC 1.5.3.2), no gene assigned.